B. uniformis H1 (complicatedZ/CGP): Valine, leucine and isoleucine biosynthesis
Organism: an organism or community that the file does not name
10 reactions and 9 genes.
The model file names no subsystems; reactions are grouped by the subsystem or pathway that their identifiers have in BiGG, VMH, KEGG or MetaCyc, so a group may be only a fragment of its pathway.

- H2O + Acetyl-CoA + 3-Methyl-2-oxobutanoate => CoA + H+ + 2-Isopropylmalate in the cytosol. acetyl-CoA:3-methyl-2-oxobutanoate C-acetyltransferase (thioester-hydrolysing, carboxymethyl-forming) (EC 2.3.3.13, 4.1.3.12), encoded by FBJFAGJM_00553.
- 2-Isopropylmalate <=> H2O + 2-Isopropylmaleate in the cytosol. 2-Isopropylmalate hydro-lyase (EC 4.2.1.33), encoded by (FBJFAGJM_00555 and FBJFAGJM_00554) or FBJFAGJM_00554 or FBJFAGJM_00555.
- 3-Isopropylmalate <=> H2O + 2-Isopropylmaleate in the cytosol. 3-Isopropylmalate hydro-lyase (EC 4.2.1.33), encoded by (FBJFAGJM_00555 and FBJFAGJM_00554) or FBJFAGJM_00554 or FBJFAGJM_00555.
- NAD + 3-Isopropylmalate <=> NADH + H+ + 2-isopropyl-3-oxosuccinate in the cytosol. 3-Isopropylmalate:NAD+ oxidoreductase (EC 1.1.1.85), encoded by FBJFAGJM_00558.
- H+ + 2-isopropyl-3-oxosuccinate => CO2 + 4MOP in the cytosol. 2-Oxo-4-methyl-3-carboxypentanoate decarboxylation, no gene assigned.
- 2,3-Dihydroxy-3-methylvalerate => H2O + 3MOP in the cytosol. (R)-2,3-Dihydroxy-3-methylpentanoate hydro-lyase (EC 4.2.1.9), encoded by FBJFAGJM_02496.
- NADH + CO2 + 2-Oxobutyrate <=> NAD + D-erythro-3-Methylmalate in the cytosol. (2R,3S)-3-methylmalate:NAD+ oxidoreductase (EC 1.1.1.85), encoded by FBJFAGJM_00558.
- NADP + 2,3-Dihydroxy-isovalerate <=> NADPH + H+ + 2-Oxo-3-hydroxyisovalerate in the cytosol. (R)-2,3-Dihydroxy-3-methylbutanoate:NADP+ oxidoreductase (isomerizing) (EC 1.1.1.86), encoded by FBJFAGJM_02492.
- H2O + Pyruvate + Acetyl-CoA => CoA + H+ + D-Citramalate in the cytosol. rxn05109 (EC 2.3.1.182), encoded by FBJFAGJM_00556.
- Pyruvate + H+ + 2-Oxobutyrate => CO2 + 2-Aceto-2-hydroxybutanoate in the cytosol. pyruvate:2-oxobutanoate acetaldehydetransferase (decarboxylating) (EC 2.2.1.6), encoded by FBJFAGJM_02494 or FBJFAGJM_02495.